Organism: Homo sapiens
Category: Metabolic

Description
A triglyceride (TG, triacylglycerol, TAG, or triacylglyceride) is an ester derived from glycerol and three fatty acids. Triglycerides are the main constituents of body fat in humans and other animals, as well as vegetable fat. They are also present in the blood to enable the bidirectional transference of adipose fat and blood glucose from the liver, and are a major component of human skin oils. (Wikipedia) De novo biosynthesis of triglycerides is also known as the phosphatidic acid pathway, and it is mainly associated with the liver and adipose tissue. All membrane-localized enzymes are coloured dark green in the image. First, dihydroxyacetone phosphate (or glycerone phosphate) from glycolysis is used by the cytosolic enzyme glycerol-3-phosphate dehydrogenase [NAD(+)] to synthesize sn-glycerol 3-phosphate. Second, the mitochondrial outer membrane enzyme glycerol-3-phosphate acyltransferase esterifies an acyl-group to the sn-1 position of sn-glycerol 3-phosphate to form 1-acyl-sn-glycerol 3-phosphate (lysophosphatidic acid or LPA). The next three steps are localized to the endoplasmic reticulum membrane. The enzyme 1-acyl-sn-glycerol-3-phosphate acyltransferase converts LPA into phosphatidic acid (1,2-diacyl-sn-glycerol 3-phosphate) by esterifying an acyl-group to the sn-2 position of the glycerol backbone. Next, magnesium-dependent phosphatidate phosphatase catalyzes the conversion of phosphatidic acid into diacylglycerol. Last, the enzyme diacylglycerol O-acyltransferase synthesizes triacylglycerol from diacylglycerol and a fatty acyl-CoA.

Steps
1. NADH + Dihydroxyacetone phosphate + Hydrogen Ion => NAD + Glycerol 3-phosphate; catalysed by Glycerol-3-phosphate dehydrogenase [NAD(+)], cytoplasmic (GPD1)
2. Eicosanoyl-CoA + Glycerol 3-phosphate => Coenzyme A + LPA(20:0/0:0); catalysed by Glycerol-3-phosphate acyltransferase 1, mitochondrial (GPAM)
3. Clupanodonoyl-CoA + LPA(20:0/0:0) => Coenzyme A + PA(20:0/22:5(7Z,10Z,13Z,16Z,19Z)); catalysed by 1-acyl-sn-glycerol-3-phosphate acyltransferase alpha (AGPAT1)
4. Water + PA(20:0/22:5(7Z,10Z,13Z,16Z,19Z)) => DG(20:0/22:5(7Z,10Z,13Z,16Z,19Z)/0:0) + Phosphate; catalysed by Phosphatidate phosphatase LPIN1 (LPIN1)
5. DG(20:0/22:5(7Z,10Z,13Z,16Z,19Z)/0:0) + Clupanodonoyl-CoA => Coenzyme A + TG(20:0/22:5(7Z,10Z,13Z,16Z,19Z)/22:5(7Z,10Z,13Z,16Z,19Z)); catalysed by Diacylglycerol O-acyltransferase 1 (DGAT1)

Linked pathways
Glycolysis via Dihydroxyacetone phosphate

Proteins
Glycerol-3-phosphate acyltransferase 1, mitochondrial (GPAM, Q9HCL2); Glycerol-3-phosphate dehydrogenase [NAD(+)], cytoplasmic (GPD1, P21695); 1-acyl-sn-glycerol-3-phosphate acyltransferase alpha (AGPAT1, Q99943); Diacylglycerol O-acyltransferase 1 (DGAT1, O75907); Phosphatidate phosphatase LPIN1 (LPIN1, Q14693)

Metabolites
Clupanodonoyl-CoA; Coenzyme A; DG(20:0/22:5(7Z,10Z,13Z,16Z,19Z)/0:0); Dihydroxyacetone phosphate; Eicosanoyl-CoA; Glycerol 3-phosphate; Hydrogen Ion; LPA(20:0/0:0); NAD; NADH; PA(20:0/22:5(7Z,10Z,13Z,16Z,19Z)); Phosphate; TG(20:0/22:5(7Z,10Z,13Z,16Z,19Z)/22:5(7Z,10Z,13Z,16Z,19Z)); Water

References
PMID 18238778, PMID 21873652, PMID 16214399, PMID 8944226, PMID 24549054, PMID 7772607, PMID 14702039, PMID 17974005

Pathway: De Novo Triacylglycerol Biosynthesis TG(20:0/22:5(7Z,10Z,13Z,16Z,19Z)/22:5(7Z,10Z,13Z,16Z,19Z)) (SMP0019453, PW020328)